PWY-6151-GS in an organism or community that the file does not name
Subsystem of L_lactis_NZ9000 (DriesClose/Validation-PaRMMoSaHN), a genome-scale metabolic model of an organism or community that the file does not name. It holds 10 reactions and 4 genes.

1. S-Adenosyl-L-homocysteine homocysteinylribohydrolase (rxn00143_c0), EC 3.2.2.9
   H2O + S-Adenosyl-homocysteine <=> Adenine + S-Ribosylhomocysteine  (cytosol)
   Genes: KDHFCO_10710

2. Methylthioadenosine methylthioribohydrolase (rxn01021_c0), EC 3.2.2.9, 3.2.2.16
   H2O + 5-Methylthioadenosine <=> Adenine + 5-Methylthio-D-ribose  (cytosol)
   Genes: KDHFCO_10710

3. 5'-deoxyadenosine nuclosidase (rxn08013_c0), EC 3.2.2.9
   H2O + 5'-Deoxyadenosine <=> Adenine + 5'-deoxyribose  (cytosol)
   Genes: KDHFCO_10710

4. 5'-deoxyadenosine nuclosidase (rxn13649_c0), EC 3.2.2.9
   H2O + 5'-Deoxyadenosine <=> Adenine + 5-Deoxy-D-ribose  (cytosol)
   Genes: KDHFCO_10710

5. S-(5-deoxy-D-ribos-5-yl)-L-homocysteine homocysteine-lyase (rxn00955_c0), EC 4.4.1.21, 3.13.1.2
   H2O + S-Ribosylhomocysteine <=> Homocysteine + D-Ribose  (cytosol)
   Genes: KDHFCO_01445

6. 5-Methyltetrahydropteroyltri-L-glutamate:L-homocysteine S-methyltransferase (rxn03052_c0), EC 2.1.1.14
   Homocysteine + 5-Methyltetrahydropteroyltri-L-glutamate => L-Methionine + Tetrahydropteroyltri-L-glutamate  (cytosol)
   Genes: KDHFCO_06390

7. ATP:L-methionine S-adenosyltransferase (rxn00126_c0), EC 2.5.1.6, 2.4.2.13
   H2O + ATP + L-Methionine => PPi + Phosphate + H+ + S-Adenosyl-L-methionine  (cytosol)
   Genes: KDHFCO_11180

8. 5-methyltetrahydropteroyltri-L-glutamate:L-selenohomocysteine Se-methyltransferase (rxn16206_c0), EC 2.1.1.14
   5-Methyltetrahydropteroyltri-L-glutamate + Selenohomocysteine <=> Tetrahydropteroyltri-L-glutamate + Selenomethionine  (cytosol)
   Genes: KDHFCO_06390

9. ATP:L-selenomethione S-adenosyltransferase (rxn03264_c0), EC 2.5.1.6, 2.4.2.13
   H2O + ATP + Selenomethionine => PPi + Phosphate + H+ + Se-Adenosylselenomethionine  (cytosol)
   Genes: KDHFCO_11180

10. S-ribosylhomocysteine lyase (rxn05958_c0), EC 4.4.1.21, 3.13.1.2
   S-Ribosylhomocysteine <=> Homocysteine + 4-5-dihydroxy-2-3-pentanedione  (cytosol)
   Genes: KDHFCO_01445

Genes: KDHFCO_11180, KDHFCO_10710, KDHFCO_01445, KDHFCO_06390